One subsystem of EMBL GEMs Bifidobacterium gallicum DSM 20093 LMG 11596, a genome-scale metabolic model of Bifidobacterium gallicum DSM 20093 LMG 11596: 5 reactions and 6 genes.
The model file names no subsystems; reactions are grouped by the subsystem or pathway that their identifiers have in BiGG, VMH, KEGG or MetaCyc, so a group may be only a fragment of its pathway.

1. Acetaldehyde dehydrogenase (acetylating), EC 1.2.1.10
   Acetaldehyde + CoA + NAD+ ⇌ Acetyl-CoA + H+ + NADH  (cytosol)
   Genes: WP_006295280.1

2. Phosphotransacetylase, EC 2.3.1.8
   Acetyl-CoA + Phosphate ⇌ Acetyl phosphate + CoA  (cytosol)
   Genes: WP_044084972.1

3. Acetate kinase, EC 2.7.2.15
   Acetate + ATP ⇌ Acetyl phosphate + ADP  (cytosol)
   Genes: WP_006295000.1 or WP_044084971.1

4. Aldose reductase (acetol)
   Acetol + H+ + NADPH → (S)-Propane-1,2-diol + NADP+  (cytosol)

5. Pyruvate formate lyase, EC 2.3.1.54
   CoA + Pyruvate → Acetyl-CoA + Formate  (cytosol)
   Genes: WP_006293912.1 or (WP_006293912.1 and WP_044085283.1)

Genes: WP_006295280.1, WP_006295000.1, WP_044084971.1, WP_006293912.1, WP_044085283.1, WP_044084972.1

Subsystem: Pyruvate metabolism